filtered-Reactions.tbl (DriesClose/Validation-PaRMMoSaHN): L-asparagine biosynthesis III (tRNA-dependent)
Organism: an organism or community that the file does not name
5 reactions and 6 genes.

reaction | equation | compartment | EC | gene rule | PMID
rxn00189_c0: L-Glutamine amidohydrolase | H2O + L-Glutamine => NH3 + L-Glutamate | cytosol | 3.5.1.38, 3.5.1.2 | HFBJIN_07355 and HFBJIN_26040 | -
rxn01153_c0: D-Glutamine amidohydrolase | H2O + D-Glutamine => NH3 + D-Glutamate | cytosol | 3.5.1.38, 3.5.1.2 | HFBJIN_07355 and HFBJIN_26040 | -
rxn06936_c0: L-Aspartate:tRNA(Asp) ligase (AMP-forming) | ATP + L-Aspartate + tRNA(Asp) <=> PPi + H+ + AMP + L-Aspartyl-tRNA(Asp) | cytosol | 6.1.1.23 | HFBJIN_08370 or HFBJIN_11055 | -
rxn06433_c0: L-Aspartate:tRNAAsn ligase (AMP-forming) | ATP + L-Aspartate + tRNA(Asn) => PPi + H+ + AMP + Asp-tRNA(Asn) | cytosol | 6.1.1.23 | HFBJIN_08370 or HFBJIN_11055 | -
rxn90115_c0: asparaginyl-tRNA synthase (glutamine-hydrolysing) | 2 H2O + ATP + L-Glutamine + Asp-tRNA(Asn) => Phosphate + 2 H+ + ADP + L-Glutamate + L-Asparagine + tRNA(Asn) | cytosol | 6.3.5.6 | HFBJIN_11065 and HFBJIN_11070 | -